One subsystem of Parageobacillus_toebii_MAG_01__testmultiplegenomes_RAST_fbamodel_SEED_model (TheMEMOLab/SalmonMicrobialGenomeAtlas_SMGA), a genome-scale metabolic model of Parageobacillus toebii: 11 reactions and 10 genes.
The model file names no subsystems; reactions are grouped by the subsystem or pathway that their identifiers have in BiGG, VMH, KEGG or MetaCyc, so a group may be only a fragment of its pathway.

1. 1-Deoxy-D-xylulose-5-phosphate isomeroreductase, EC 1.1.1.267
   NADP + 2-C-methyl-D-erythritol4-phosphate <-> NADPH + H+ + 1-deoxy-D-xylulose5-phosphate  (cytosol_0)
   Genes: Parageobacillus_toebii_MAG_01__testmultiplegenomes.RAST.CDS.1264

2. 1-hydroxy-2-methyl-2-(E)-butenyl 4-diphosphate reductase (dmpp), EC 1.17.1.2
   NADH + H+ + 1-Hydroxy-2-methyl-2-butenyl 4-diphosphate -> H2O + NAD + DMAPP  (cytosol_0)
   Genes: Parageobacillus_toebii_MAG_01__testmultiplegenomes.RAST.CDS.1762

3. Isopentenyl-diphosphate delta3-delta2-isomerase, EC 5.3.3.2
   Isopentenyldiphosphate <-> DMAPP  (cytosol_0)
   Genes: Parageobacillus_toebii_MAG_01__testmultiplegenomes.RAST.CDS.1349

4. Dimethylallyl-diphosphate:isopentenyl-diphosphate, EC 2.5.1.1
   Isopentenyldiphosphate + DMAPP -> PPi + Geranyldiphosphate + H+  (cytosol_0)
   Genes: unknown gene

5. Geranyl-diphosphate:isopentenyl-diphosphate geranyltrans-transferase, EC 2.5.1.10
   Isopentenyldiphosphate + Geranyldiphosphate -> PPi + H+ + Farnesyldiphosphate  (cytosol_0)
   Genes: Parageobacillus_toebii_MAG_01__testmultiplegenomes.RAST.CDS.1152

6. (2E,6E)-farnesyl-diphosphate:isopentenyl-diphosphate farnesyltranstransferase (adding 4 isopentenyl units), EC 2.5.1.30
   4 Isopentenyldiphosphate + Farnesyldiphosphate -> 4 PPi + 4 H+ + all-trans-Heptaprenyl diphosphate  (cytosol_0)
   Genes: Parageobacillus_toebii_MAG_01__testmultiplegenomes.RAST.CDS.2091 or Parageobacillus_toebii_MAG_01__testmultiplegenomes.RAST.CDS.2093

7. CTP: 2-C-Methyl-D-erythritol 4-phosphate cytidylyltransferase, EC 2.7.7.60
   CTP + 2-C-methyl-D-erythritol4-phosphate -> PPi + 4--cytidine5-diphospho-2-C-methyl-D-erythritol  (cytosol_0)
   Genes: Parageobacillus_toebii_MAG_01__testmultiplegenomes.RAST.CDS.477

8. ATP 4 Cytidine 5 diphospho 2 C methyl D erythritol 2 phosphotransferase, EC 2.7.1.148
   ATP + 4--cytidine5-diphospho-2-C-methyl-D-erythritol -> ADP + H+ + 2-phospho-4--cytidine5-diphospho-2-C-methyl-D-erythritol  (cytosol_0)
   Genes: Parageobacillus_toebii_MAG_01__testmultiplegenomes.RAST.CDS.283

9. 2 Phospho 4 cytidine 5 diphospho 2 C methyl D erythritol CMP lyase cyclizing, EC 4.6.1.12
   2-phospho-4--cytidine5-diphospho-2-C-methyl-D-erythritol <-> CMP + 2-C-methyl-D-erythritol2-4-cyclodiphosphate  (cytosol_0)
   Genes: Parageobacillus_toebii_MAG_01__testmultiplegenomes.RAST.CDS.1427 or Parageobacillus_toebii_MAG_01__testmultiplegenomes.RAST.CDS.476

10. isopentenyl-diphosphate:NAD(P)+ oxidoreductase, EC 1.17.1.2
   NADPH + H+ + 1-Hydroxy-2-methyl-2-butenyl 4-diphosphate -> H2O + NADP + Isopentenyldiphosphate  (cytosol_0)
   Genes: Parageobacillus_toebii_MAG_01__testmultiplegenomes.RAST.CDS.1762

11. 2E 6E farnesyl diphosphate isopentenyl diphosphate cistransferase adding 8 isopentenyl units, EC 2.5.1.31
   7 Isopentenyldiphosphate + trans,trans,cis-Geranylgeranyl diphosphate -> Bactoprenyl diphosphate + 7 PPi + 7 H+  (cytosol_0)
   Genes: unknown gene

Genes: Parageobacillus_toebii_MAG_01__testmultiplegenomes.RAST.CDS.1264, Parageobacillus_toebii_MAG_01__testmultiplegenomes.RAST.CDS.1349, Parageobacillus_toebii_MAG_01__testmultiplegenomes.RAST.CDS.1427, Parageobacillus_toebii_MAG_01__testmultiplegenomes.RAST.CDS.476, Parageobacillus_toebii_MAG_01__testmultiplegenomes.RAST.CDS.283, Parageobacillus_toebii_MAG_01__testmultiplegenomes.RAST.CDS.1762, Parageobacillus_toebii_MAG_01__testmultiplegenomes.RAST.CDS.477, Parageobacillus_toebii_MAG_01__testmultiplegenomes.RAST.CDS.1152, Parageobacillus_toebii_MAG_01__testmultiplegenomes.RAST.CDS.2091, Parageobacillus_toebii_MAG_01__testmultiplegenomes.RAST.CDS.2093

Subsystem: Terpenoid backbone biosynthesis